Nicotinate and nicotinamide metabolism in an organism or community that the file does not name
Subsystem of SRR9222511.asm1 (Gibbons-Lab/2021_microbiome_course_data), a genome-scale metabolic model of an organism or community that the file does not name. It holds 3 reactions and 2 genes.
The model file names no subsystems; reactions are grouped by the subsystem or pathway that their identifiers have in BiGG, VMH, KEGG or MetaCyc, so a group may be only a fragment of its pathway.

- L-Aspartate + NAD+ -> 2 H+ + Iminoaspartate + NADH in the cytosol. L-aspartate oxidase (EC 1.4.1.21), encoded by k141_1087_2 or k141_610_7.
- L-Aspartate + NADP+ -> 2 H+ + Iminoaspartate + NADPH in the cytosol. L-aspartate oxidase (EC 1.4.1.21), encoded by k141_1087_2 or k141_610_7.
- H+ + Nicotinate + 5-Phospho-alpha-D-ribose 1-diphosphate <-> Nicotinate D-ribonucleotide + Diphosphate in the cytosol. NAPRTase (rev) (EC 2.4.2.11), no gene assigned.